Drug metabolism - other enzymes in Xanthomonas axonopodis
Subsystem of Xanthomonas_axonopodis_pv__manihotis_str__CIO151_SEED_model (davidoctaviobotero/Xpm_metabolic_model), a genome-scale metabolic model of Xanthomonas axonopodis. It holds 3 reactions and 6 genes.
The model file names no subsystems; reactions are grouped by the subsystem or pathway that their identifiers have in BiGG, VMH, KEGG or MetaCyc, so a group may be only a fragment of its pathway.

- H2O + 5-Fluorodihydrouracil ⇌ H+ + 2-Fluoro-3-ureidopropionic acid in the cytosol_0. 5,6-dihydro-5-fluorouracil amidohydrolase (EC 3.5.2.2), encoded by fig|1185660.4.peg.3381 or fig|1185660.4.peg.2831 or fig|1185660.4.peg.2895 or fig|1185660.4.peg.2778.
- PRPP + 5-FU ⇌ PPi + 5-Fluorouridine monophosphate in the cytosol_0. 5 fluorouridine monophosphate diphosphate phospho alpha D ribosyl transferase (EC 2.4.2.10), encoded by fig|1185660.4.peg.1060.
- H2O + H+ + 5'-Deoxy-5-fluorocytidine ⇌ NH3 + Doxifluridine in the cytosol_0. 5'-deoxy-5-fluorocytidine aminohydrolase (EC 3.5.4.5), encoded by fig|1185660.4.peg.2394.